One subsystem of SRR9275431.asm1 (Gibbons-Lab/2021_microbiome_course_data), a genome-scale metabolic model of an organism or community that the file does not name: 6 reactions and 1 gene.
The model file names no subsystems; reactions are grouped by the subsystem or pathway that their identifiers have in BiGG, VMH, KEGG or MetaCyc, so a group may be only a fragment of its pathway.

- Betaine aldehyde + H2O + Nicotinamide adenine dinucleotide phosphate => Glycine betaine + 2 H+ + Nicotinamide adenine dinucleotide phosphate - reduced in the cytosol. Betaine-aldehyde dehydrogenase (EC 1.2.1.8), no gene assigned. Rhea 30067, 30068; KEGG R02566; MetaNetX MNXR96238.
- Choline sulfate + H2O => Choline + H+ + Sulfate in the cytosol. CHOLINE-SULFATASE-RXN (EC 3.1.6.6), encoded by k141_129_131. Rhea 20820, 20821; KEGG R01028; MetaNetX MNXR96704.
- L-Carnitine + Nicotinamide adenine dinucleotide => 3 dehydrocarnitine + H+ + Nicotinamide adenine dinucleotide - reduced in the cytosol. Carnitine 3 dehydrogenase, no gene assigned.
- 3 dehydrocarnitine + Succinyl-CoA => 3 dehydrocarnitine coenzyme A + Succinate in the cytosol. 3 oxoacid CoA transferase  Succinyl CoA dehydrocarnitine, no gene assigned.
- Coenzyme A + 3 dehydrocarnitine coenzyme A <=> Acetyl-CoA + Glycine betaine coenzyme A in the cytosol. Glycine betaine CoA C acetyltransferase, no gene assigned.
- Glycine betaine coenzyme A + H2O => Coenzyme A + Glycine betaine + H+ in the cytosol. Glycine betaine CoA thioesterase, no gene assigned.

Subsystem: Alternate Carbon and Nitrogen source, Amines and Polyamines Metabolism